One subsystem of Aliivibrio_sp_A21_bc65_testmultiplegenomes (TheMEMOLab/SalmonMicrobialGenomeAtlas_SMGA), a genome-scale metabolic model of an organism or community that the file does not name: 13 reactions and 18 genes.

reaction | equation | compartment | EC | gene rule | PMID
L-Arogenate hydro-lyase | L-Arogenate + H+ -> CO2 + H2O + L-phenylalanine | cytosol | 4.2.1.51, 4.2.1.91 | Aliivibrio_sp._A21_bc65__testmultiplegenomes.RAST.CDS.812 | -
Phenylalanine Transaminase | 2-Oxoglutarate + L-phenylalanine <-> L-glutamate + keto-phenylpyruvate | cytosol | 2.6.1.1, 2.6.1.5, 2.6.1.57 | Aliivibrio_sp._A21_bc65__testmultiplegenomes.RAST.CDS.1129 or (Aliivibrio_sp._A21_bc65__testmultiplegenomes.RAST.CDS.4130 or Aliivibrio_sp._A21_bc65__testmultiplegenomes.RAST.CDS.573) | -
3-deoxy-D-arabino-heptulosonate 7-phosphate synthetase | D-Erythrose 4-phosphate + H2O + Phosphoenolpyruvate -> 2-Dehydro-3-deoxy-D-arabino-heptonate 7-phosphate + phosphate | cytosol | 2.5.1.54 | Aliivibrio_sp._A21_bc65__testmultiplegenomes.RAST.CDS.904 or Aliivibrio_sp._A21_bc65__testmultiplegenomes.RAST.CDS.2955 or Aliivibrio_sp._A21_bc65__testmultiplegenomes.RAST.CDS.1616 | -
3-dehydroquinate synthase | 2-Dehydro-3-deoxy-D-arabino-heptonate 7-phosphate -> 3-Dehydroquinate + phosphate | cytosol | 4.2.3.4 | Aliivibrio_sp._A21_bc65__testmultiplegenomes.RAST.CDS.2517 | -
3-dehydroquinate dehydratase, irreversible | 3-Dehydroquinate -> 3-Dehydroshikimate + H2O | cytosol | 4.2.1.10 | Aliivibrio_sp._A21_bc65__testmultiplegenomes.RAST.CDS.2432 | -
shikimate dehydrogenase | 3-Dehydroshikimate + H+ + NADPH <-> NADP+ + Shikimate | cytosol | 1.1.1.25, 1.1.1.282 | Aliivibrio_sp._A21_bc65__testmultiplegenomes.RAST.CDS.2294 | -
shikimate kinase | ATP + Shikimate -> ADP + H+ + Shikimate 5-phosphate | cytosol | 2.7.1.71 | Aliivibrio_sp._A21_bc65__testmultiplegenomes.RAST.CDS.2516 | -
3-phosphoshikimate 1-carboxyvinyltransferase | Phosphoenolpyruvate + Shikimate 5-phosphate <-> 5-O-(1-Carboxyvinyl)-3-phosphoshikimate + phosphate | cytosol | 2.5.1.19 | Aliivibrio_sp._A21_bc65__testmultiplegenomes.RAST.CDS.1615 or Aliivibrio_sp._A21_bc65__testmultiplegenomes.RAST.CDS.229 | -
chorismate synthase | 5-O-(1-Carboxyvinyl)-3-phosphoshikimate -> chorismate + phosphate | cytosol | 4.2.3.5 | Aliivibrio_sp._A21_bc65__testmultiplegenomes.RAST.CDS.181 | -
chorismate mutase | chorismate -> Prephenate | cytosol | 5.4.99.5 | (Aliivibrio_sp._A21_bc65__testmultiplegenomes.RAST.CDS.1608 or Aliivibrio_sp._A21_bc65__testmultiplegenomes.RAST.CDS.1615) or (Aliivibrio_sp._A21_bc65__testmultiplegenomes.RAST.CDS.812 or Aliivibrio_sp._A21_bc65__testmultiplegenomes.RAST.CDS.1608) | -
prephenate dehydratase | H+ + Prephenate -> CO2 + H2O + keto-phenylpyruvate | cytosol | 4.2.1.51, 4.2.1.91 | (Aliivibrio_sp._A21_bc65__testmultiplegenomes.RAST.CDS.1608 or Aliivibrio_sp._A21_bc65__testmultiplegenomes.RAST.CDS.1615) or (Aliivibrio_sp._A21_bc65__testmultiplegenomes.RAST.CDS.1608 or Aliivibrio_sp._A21_bc65__testmultiplegenomes.RAST.CDS.812) | -
2-oxopent-4-enoate hydratase | H2O + 2-Oxopent-4-enoate -> 4-Hydroxy-2-oxopentanoate | cytosol | 4.2.1.80 | Aliivibrio_sp._A21_bc65__testmultiplegenomes.RAST.CDS.1093 | -
4-hydroxy-2-oxopentanoate aldolase | 4-Hydroxy-2-oxopentanoate -> Acetaldehyde + Pyruvate | cytosol | 4.1.2, 4.1.2.n4, 4.1.3.39 | Aliivibrio_sp._A21_bc65__testmultiplegenomes.RAST.CDS.2025 or Aliivibrio_sp._A21_bc65__testmultiplegenomes.RAST.CDS.2066 | -

Genes: Aliivibrio_sp._A21_bc65__testmultiplegenomes.RAST.CDS.812, Aliivibrio_sp._A21_bc65__testmultiplegenomes.RAST.CDS.1608, Aliivibrio_sp._A21_bc65__testmultiplegenomes.RAST.CDS.1615, Aliivibrio_sp._A21_bc65__testmultiplegenomes.RAST.CDS.181, Aliivibrio_sp._A21_bc65__testmultiplegenomes.RAST.CDS.904, Aliivibrio_sp._A21_bc65__testmultiplegenomes.RAST.CDS.2955, Aliivibrio_sp._A21_bc65__testmultiplegenomes.RAST.CDS.1616, Aliivibrio_sp._A21_bc65__testmultiplegenomes.RAST.CDS.2517, Aliivibrio_sp._A21_bc65__testmultiplegenomes.RAST.CDS.2432, Aliivibrio_sp._A21_bc65__testmultiplegenomes.RAST.CDS.2025, Aliivibrio_sp._A21_bc65__testmultiplegenomes.RAST.CDS.2066, Aliivibrio_sp._A21_bc65__testmultiplegenomes.RAST.CDS.1093, Aliivibrio_sp._A21_bc65__testmultiplegenomes.RAST.CDS.1129, Aliivibrio_sp._A21_bc65__testmultiplegenomes.RAST.CDS.4130, Aliivibrio_sp._A21_bc65__testmultiplegenomes.RAST.CDS.573, Aliivibrio_sp._A21_bc65__testmultiplegenomes.RAST.CDS.229, Aliivibrio_sp._A21_bc65__testmultiplegenomes.RAST.CDS.2294, Aliivibrio_sp._A21_bc65__testmultiplegenomes.RAST.CDS.2516

Subsystem: Phenylalanine metabolism